AGORA2 Bacillus cereus BAG1X2 3: ROS detoxification
Organism: Bacillus cereus BAG1X2 3
3 reactions and 20 genes.

- 2 proton + 2 superoxide => Hydrogen peroxide + O2 in the cytosol. Superoxide Dismutase (EC 1.15.1.1), encoded by (ICM_RS18205 or ICM_RS23995) or ICM_RS04320 or ICM_RS21405 or WP_016079888.1. KEGG R00275; MetaNetX MNXR104498.
- Hydrogen peroxide + Reduced thioredoxin => 2 Water + Oxidized thioredoxin in the cytosol. hydrogen peroxide reductase (thioredoxin) (EC 1.11.1.7), encoded by WP_016083611.1 or ICM_RS07795 or WP_000448622.1 or ICM_RS21825 or ICM_RS03910 or ICM_RS28445 or ICM_RS01025 or WP_016082347.1 or ICM_RS19355 or ICM_RS08320. MetaNetX MNXR84323.
- 2 Hydrogen peroxide => 2 Water + O2 in the cytosol. Hydrogen-Peroxide:Hydrogen-Peroxide Oxidoreductase Ec:1.11.1.6, encoded by (ICM_RS02795 or WP_016081126.1 or ICM_RS11950 or ICM_RS20660 or WP_016082491.1) or (WP_016082491.1 or ICM_RS20660 or ICM_RS11950 or WP_016081126.1 or ICM_RS02795). MetaNetX MNXR1045.

Genes: ICM_RS18205, ICM_RS23995, ICM_RS04320, ICM_RS21405, WP_016079888.1, WP_016083611.1, ICM_RS07795, WP_000448622.1, ICM_RS21825, ICM_RS03910, ICM_RS28445, ICM_RS01025, WP_016082347.1, ICM_RS19355, ICM_RS08320, ICM_RS02795, WP_016081126.1, ICM_RS11950, ICM_RS20660, WP_016082491.1